Organism: Homo sapiens
Category: Metabolic

Summary
A triglyceride (TG, triacylglycerol, TAG, or triacylglyceride) is an ester derived from glycerol and three fatty acids. Triglycerides are the main constituents of body fat in humans and other animals, as well as vegetable fat. They are also present in the blood to enable the bidirectional transference of adipose fat and blood glucose from the liver, and are a major component of human skin oils. (Wikipedia) De novo biosynthesis of triglycerides is also known as the phosphatidic acid pathway, and it is mainly associated with the liver and adipose tissue. All membrane-localized enzymes are coloured dark green in the image. First, dihydroxyacetone phosphate (or glycerone phosphate) from glycolysis is used by the cytosolic enzyme glycerol-3-phosphate dehydrogenase [NAD(+)] to synthesize sn-glycerol 3-phosphate. Second, the mitochondrial outer membrane enzyme glycerol-3-phosphate acyltransferase esterifies an acyl-group to the sn-1 position of sn-glycerol 3-phosphate to form 1-acyl-sn-glycerol 3-phosphate (lysophosphatidic acid or LPA). The next three steps are localized to the endoplasmic reticulum membrane. The enzyme 1-acyl-sn-glycerol-3-phosphate acyltransferase converts LPA into phosphatidic acid (1,2-diacyl-sn-glycerol 3-phosphate) by esterifying an acyl-group to the sn-2 position of the glycerol backbone. Next, magnesium-dependent phosphatidate phosphatase catalyzes the conversion of phosphatidic acid into diacylglycerol. Last, the enzyme diacylglycerol O-acyltransferase synthesizes triacylglycerol from diacylglycerol and a fatty acyl-CoA.

Reactions and transport
1. NADH + Dihydroxyacetone phosphate + Hydrogen Ion => NAD + Glycerol 3-phosphate; enzyme: Glycerol-3-phosphate dehydrogenase [NAD(+)], cytoplasmic (GPD1)
2. Isotetracosanoyl-CoA + Glycerol 3-phosphate => Coenzyme A + LPA(i-24:0/0:0); enzyme: Glycerol-3-phosphate acyltransferase 1, mitochondrial (GPAM)
3. Lauroyl-CoA + LPA(i-24:0/0:0) => Coenzyme A + PA(i-24:0/12:0); enzyme: 1-acyl-sn-glycerol-3-phosphate acyltransferase alpha (AGPAT1)
4. Water + PA(i-24:0/12:0) => DG(i-24:0/12:0/0:0) + Phosphate; enzyme: Phosphatidate phosphatase LPIN1 (LPIN1)
5. DG(i-24:0/12:0/0:0) + Tetradecanoyl-CoA => Coenzyme A + TG(i-24:0/12:0/14:0); enzyme: Diacylglycerol O-acyltransferase 1 (DGAT1)

Linked pathways
Glycolysis via Dihydroxyacetone phosphate

Proteins
Glycerol-3-phosphate acyltransferase 1, mitochondrial (GPAM, Q9HCL2); Glycerol-3-phosphate dehydrogenase [NAD(+)], cytoplasmic (GPD1, P21695); 1-acyl-sn-glycerol-3-phosphate acyltransferase alpha (AGPAT1, Q99943); Diacylglycerol O-acyltransferase 1 (DGAT1, O75907); Phosphatidate phosphatase LPIN1 (LPIN1, Q14693)

Metabolites
Coenzyme A; DG(i-24:0/12:0/0:0); Dihydroxyacetone phosphate; Glycerol 3-phosphate; Hydrogen Ion; Isotetracosanoyl-CoA; LPA(i-24:0/0:0); Lauroyl-CoA; NAD; NADH; PA(i-24:0/12:0); Phosphate; TG(i-24:0/12:0/14:0); Tetradecanoyl-CoA; Water

References
PMID 18238778, PMID 21873652, PMID 16214399, PMID 8944226, PMID 24549054, PMID 7772607, PMID 14702039, PMID 17974005

Pathway: De Novo Triacylglycerol Biosynthesis TG(i-24:0/12:0/14:0) (SMP0042482, PW043386)